MegaModel for ASV00058 from 10 GCFs (ModelSEED/ProjectNotebooks): Cell Envelope Biosynthesis
Organism: Limosilactobacillus reuteri MM2-3
44 reactions and 22 genes.
The model file names no subsystems; reactions are grouped by the subsystem or pathway that their identifiers have in BiGG, VMH, KEGG or MetaCyc, so a group may be only a fragment of its pathway.

1. 3-oxoacyl-[acyl-carrier-protein] reductase (n-C4:0) (3OAR40), EC 1.1.1.100
   Acetoacetyl-ACP + H+ + NADPH <-> (3R)-3-Hydroxyacyl-[acyl-carrier protein] + NADP+  (cytosol)
   Genes: 585517.3.peg.897

2. enoyl-[acyl-carrier-protein] reductase (NADH) (n-C10:0) (EAR100x), EC 1.3.1.9
   trans-Dec-2-enoyl-[acyl-carrier protein] + H+ + NADH -> Decanoyl-ACP (n-C10:0ACP) + NAD+  (cytosol)
   Genes: 585517.3.peg.890

3. 3-oxoacyl-[acyl-carrier-protein] synthase (n-C12:0) (3OAS120), EC 2.3.1.41
   Decanoyl-ACP (n-C10:0ACP) + H+ + Malonyl-[acyl-carrier protein] -> 3-Oxododecanoyl-[acyl-carrier protein] + acyl carrier protein + CO2  (cytosol)
   Genes: 585517.3.peg.896 and 585517.3.peg.900

4. 3-oxoacyl-[acyl-carrier-protein] reductase (n-C12:0) (3OAR120), EC 1.1.1.100
   3-Oxododecanoyl-[acyl-carrier protein] + H+ + NADPH <-> (R)-3-Hydroxydodecanoyl-[acyl-carrier protein] + NADP+  (cytosol)
   Genes: 585517.3.peg.897

5. enoyl-[acyl-carrier-protein] reductase (NADH) (n-C12:0) (EAR120x), EC 1.3.1.9
   trans-Dodec-2-enoyl-[acyl-carrier protein] + H+ + NADH -> Dodecanoyl-ACP (n-C12:0ACP) + NAD+  (cytosol)
   Genes: 585517.3.peg.890

6. 3-oxoacyl-[acyl-carrier-protein] synthase (n-C14:0) (3OAS140), EC 2.3.1.41
   Dodecanoyl-ACP (n-C12:0ACP) + H+ + Malonyl-[acyl-carrier protein] -> 3-Oxotetradecanoyl-[acyl-carrier protein] + acyl carrier protein + CO2  (cytosol)
   Genes: 585517.3.peg.896 and 585517.3.peg.900

7. 3-oxoacyl-[acyl-carrier-protein] reductase (n-C14:0) (3OAR140), EC 1.1.1.100
   3-Oxotetradecanoyl-[acyl-carrier protein] + H+ + NADPH <-> (R)-3-Hydroxytetradecanoyl-[acyl-carrier protein] + NADP+  (cytosol)
   Genes: 585517.3.peg.897

8. 3-hydroxyacyl-[acyl-carrier-protein] dehydratase (n-C14:0) (3HAD140), EC 4.2.1.59
   (R)-3-Hydroxytetradecanoyl-[acyl-carrier protein] -> trans-Tetradec-2-enoyl-[acyl-carrier protein] + H2O  (cytosol)
   Genes: 585517.3.peg.894 or 585517.3.peg.902

9. enoyl-[acyl-carrier-protein] reductase (NADH) (n-C14:0) (EAR140x), EC 1.3.1.9
   H+ + NADH + trans-Tetradec-2-enoyl-[acyl-carrier protein] -> Myristoyl-ACP (n-C14:0ACP) + NAD+  (cytosol)
   Genes: 585517.3.peg.890

10. 3-oxoacyl-[acyl-carrier-protein] synthase (n-C16:0) (3OAS160), EC 2.3.1.41
   Myristoyl-ACP (n-C14:0ACP) + H+ + Malonyl-[acyl-carrier protein] -> 3-Oxohexadecanoyl-[acyl-carrier protein] + acyl carrier protein + CO2  (cytosol)
   Genes: 585517.3.peg.896 and 585517.3.peg.900

11. 3-oxoacyl-[acyl-carrier-protein] reductase (n-C16:0) (3OAR160), EC 1.1.1.100
   3-Oxohexadecanoyl-[acyl-carrier protein] + H+ + NADPH <-> R-3-hydroxypalmitoyl-[acyl-carrier protein] + NADP+  (cytosol)
   Genes: 585517.3.peg.897

12. 3-hydroxyacyl-[acyl-carrier-protein] dehydratase (n-C16:0) (3HAD160), EC 4.2.1.59
   R-3-hydroxypalmitoyl-[acyl-carrier protein] -> trans-Hexadec-2-enoyl-[acyl-carrier protein] + H2O  (cytosol)
   Genes: 585517.3.peg.894 or 585517.3.peg.902

13. enoyl-[acyl-carrier-protein] reductase (NADH) (n-C16:0) (EAR160x), EC 1.3.1.9
   H+ + NADH + trans-Hexadec-2-enoyl-[acyl-carrier protein] -> NAD+ + Palmitoyl-ACP (n-C16:0ACP)  (cytosol)
   Genes: 585517.3.peg.890

14. 3-oxoacyl-[acyl-carrier-protein] synthase (n-C18:0) (3OAS180), EC 2.3.1.41
   Palmitoyl-ACP (n-C16:0ACP) + H+ + Malonyl-[acyl-carrier protein] -> 3-Oxooctadecanoyl-[acyl-carrier protein] + acyl carrier protein + CO2  (cytosol)
   Genes: 585517.3.peg.896 and 585517.3.peg.900

15. 3-oxoacyl-[acyl-carrier-protein] reductase (n-C18:0) (3OAR180), EC 1.1.1.100
   3-Oxooctadecanoyl-[acyl-carrier protein] + H+ + NADPH <-> (R)-3-Hydroxyoctadecanoyl-[acyl-carrier protein] + NADP+  (cytosol)
   Genes: 585517.3.peg.897

16. 3-hydroxyacyl-[acyl-carrier-protein] dehydratase (n-C18:0) (3HAD180), EC 4.2.1.59
   (R)-3-Hydroxyoctadecanoyl-[acyl-carrier protein] -> trans-octadec-2-enoyl-[acyl-carrier protein] + H2O  (cytosol)
   Genes: 585517.3.peg.894 or 585517.3.peg.902

17. enoyl-[acyl-carrier-protein] reductase (NADH) (n-C18:0) (EAR180x), EC 1.3.1.9
   H+ + NADH + trans-octadec-2-enoyl-[acyl-carrier protein] -> NAD+ + Octadecanoyl-ACP (n-C18:0ACP)  (cytosol)
   Genes: 585517.3.peg.890

18. enoyl-[acyl-carrier-protein] reductase (NADH) (n-C4:0) (EAR40x), EC 1.3.1.9
   But-2-enoyl-[acyl-carrier protein] + H+ + NADH -> Butyryl-ACP (n-C4:0ACP) + NAD+  (cytosol)
   Genes: 585517.3.peg.890

19. 3-oxoacyl-[acyl-carrier-protein] synthase (n-C6:0) (3OAS60), EC 2.3.1.41
   Butyryl-ACP (n-C4:0ACP) + H+ + Malonyl-[acyl-carrier protein] -> 3-Oxohexanoyl-[acyl-carrier protein] + acyl carrier protein + CO2  (cytosol)
   Genes: 585517.3.peg.896 and 585517.3.peg.900

20. 3-oxoacyl-[acyl-carrier-protein] reductase (n-C6:0) (3OAR60), EC 1.1.1.100
   3-Oxohexanoyl-[acyl-carrier protein] + H+ + NADPH <-> (R)-3-Hydroxyhexanoyl-[acyl-carrier protein] + NADP+  (cytosol)
   Genes: 585517.3.peg.897

21. enoyl-[acyl-carrier-protein] reductase (NADH) (n-C6:0) (EAR60x), EC 1.3.1.9
   trans-Hex-2-enoyl-[acyl-carrier protein] + H+ + NADH -> Hexanoyl-ACP (n-C6:0ACP) + NAD+  (cytosol)
   Genes: 585517.3.peg.890

22. 3-oxoacyl-[acyl-carrier-protein] synthase (n-C8:0) (3OAS80), EC 2.3.1.41
   Hexanoyl-ACP (n-C6:0ACP) + H+ + Malonyl-[acyl-carrier protein] -> 3-Oxooctanoyl-[acyl-carrier protein] + acyl carrier protein + CO2  (cytosol)
   Genes: 585517.3.peg.896 and 585517.3.peg.900

23. 3-oxoacyl-[acyl-carrier-protein] reductase (n-C8:0) (3OAR80), EC 1.1.1.100
   3-Oxooctanoyl-[acyl-carrier protein] + H+ + NADPH <-> (R)-3-Hydroxyoctanoyl-[acyl-carrier protein] + NADP+  (cytosol)
   Genes: 585517.3.peg.897

24. enoyl-[acyl-carrier-protein] reductase (NADH) (n-C8:0) (EAR80x), EC 1.3.1.9
   trans-Oct-2-enoyl-[acyl-carrier protein] + H+ + NADH -> NAD+ + Octanoyl-ACP (n-C8:0ACP)  (cytosol)
   Genes: 585517.3.peg.890

25. 3-oxoacyl-[acyl-carrier-protein] synthase (n-C10:0) (3OAS100), EC 2.3.1.41
   Malonyl-[acyl-carrier protein] + Octanoyl-ACP (n-C8:0ACP) + H+ -> CO2 + 3-Oxodecanoyl-[acyl-carrier protein] + acyl carrier protein  (cytosol)
   Genes: 585517.3.peg.896 and 585517.3.peg.900

26. 3-oxoacyl-[acyl-carrier-protein] reductase (n-C10:0) (3OAR100), EC 1.1.1.100
   3-Oxodecanoyl-[acyl-carrier protein] + NADPH + H+ <-> (R)-3-Hydroxydecanoyl-[acyl-carrier protein] + NADP+  (cytosol)
   Genes: 585517.3.peg.897

27. glucosamine-1-phosphate N-acetyltransferase (G1PACT), EC 2.3.1.157
   D-Glucosamine 1-phosphate + Acetyl-CoA -> N-Acetyl-D-glucosamine 1-phosphate + CoA + H+  (cytosol)
   Genes: 585517.3.peg.1608

28. UDP-N-Acetylglucosamine Diphosphorylase (UAGDP), EC 2.7.7.23
   N-Acetyl-D-glucosamine 1-phosphate + H+ + UTP -> Diphosphate + UDP-N-acetyl-alpha-D-glucosamine(2-)  (cytosol)
   Genes: 585517.3.peg.1608

29. UDP-N-acetylglucosamine:undecaprenylphosphate N-acetylglucosamine -1-phosphate transferase (ACGAMT), EC 2.7.8.33
   UDP-N-acetyl-alpha-D-glucosamine(2-) + Undecaprenyl phosphate -> UMP + Undecaprenyl diphospho N-acetyl-glucosamine  (cytosol)

30. UDP-N-acetylglucosamine 2-epimerase (UAG2E), EC 5.1.3.14
   UDP-N-acetyl-alpha-D-glucosamine(2-) <-> UDP-N-acetyl-D-mannosamine  (cytosol)
   Genes: 585517.3.peg.1034 or 585517.3.peg.588

31. UDP-N-acetylglucosamine-N-acetylmuramyl-(pentapeptide)pyrophosphoryl-undecaprenol N-acetylglucosamine transferase (UAGPT3), EC 2.4.1.227
   UDP-N-acetyl-alpha-D-glucosamine(2-) + Undecaprenyl-diphospho-N-acetylmuramoyl-L-alanyl-D-glutamyl-meso-2,6-diaminopimeloyl-D-alanyl-D-alanine -> H+ + Undecaprenyl-diphospho-N-acetylmuramoyl-(N-acetylglucosamine)-L-ala-D-glu-meso-2,6-diaminopimeloyl-D-ala-D-ala + UDP  (cytosol)
   Genes: 585517.3.peg.1234

32. Glutamine-Fructose-6-Phosphate Transaminase (GF6PTA), EC 2.6.1.16
   D-Fructose 6-phosphate + L-glutamine -> D-Glucosamine 6-phosphate + L-glutamate  (cytosol)
   Genes: 585517.3.peg.1157

33. phosphoglucosamine mutase (PGAMT), EC 5.4.2.10
   D-Glucosamine 1-phosphate <-> D-Glucosamine 6-phosphate  (cytosol)
   Genes: 585517.3.peg.1158 or 585517.3.peg.1193

34. glutamate racemase (GLUR), EC 5.1.1.3
   D-Glutamate <-> L-glutamate  (cytosol)
   Genes: 585517.3.peg.956

35. Myo-Inositol 1-Phosphatase (MI1PP), EC 3.1.3.25
   1D-myo-inositol 1-phosphate(2-) + H2O -> myo-inositol + phosphate  (cytosol)
   Genes: 585517.3.peg.1280

36. DTDPglucose 4, 6-Dehydratase (TDPGDH), EC 4.2.1.46
   dTDP-glucose(2-) -> dTDP-4-dehydro-6-deoxy-alpha-D-glucose(2-) + H2O  (cytosol)
   Genes: 585517.3.peg.1480

37. UDP-N-acetylenolpyruvoylglucosamine reductase (UAPGR), EC 1.1.1.158
   H+ + NADPH + UDP-N-acetyl-3-O-(1-carboxyvinyl)-D-glucosamine -> NADP+ + UDP-N-acetylmuramate  (cytosol)
   Genes: 585517.3.peg.1164

38. UDP-N-acetylmuramoyl-L-alanine synthetase (UAMAS), EC 6.3.2.8
   UDP-N-acetylmuramate + L-alanine + ATP -> ADP + H+ + phosphate + UDP-N-acetylmuramoyl-L-alanine  (cytosol)
   Genes: 585517.3.peg.1719

39. UDP-N-acetylmuramoyl-L-alanyl-D-glutamate synthetase (UAMAGS), EC 6.3.2.9
   UDP-N-acetylmuramoyl-L-alanine + ATP + D-Glutamate -> ADP + H+ + phosphate + UDP-N-acetylmuramoyl-L-alanyl-D-glutamate  (cytosol)
   Genes: 585517.3.peg.1233

40. UDP-N-acetylmuramoyl-L-alanyl-D-glutamyl-meso-2,6-diaminopimelate synthetase (UAAGDS), EC 6.3.2.13
   UDP-N-acetylmuramoyl-L-alanyl-D-glutamate + meso-2,6-Diaminoheptanedioate + ATP -> UDP-N-acetylmuramoyl-L-alanyl-D-gamma-glutamyl-meso-2,6-diaminopimelate + ADP + H+ + phosphate  (cytosol)

41. UDP-N-acetylmuramoyl-L-alanyl-D-glutamyl-meso-2,6-diaminopimeloyl-D-alanyl-D-alanine synthetase (UGMDDS), EC 6.3.2.15
   D-Alanyl-D-alanine + ATP + UDP-N-acetylmuramoyl-L-alanyl-D-gamma-glutamyl-meso-2,6-diaminopimelate -> ADP + H+ + phosphate + UDP-N-acetylmuramoyl-L-alanyl-D-glutamyl-meso-2,6-diaminopimeloyl-D-alanyl-D-alanine  (cytosol)
   Genes: 585517.3.peg.1628

42. phospho-N-acetylmuramoyl-pentapeptide-transferase (meso-2,6-diaminopimelate) (PAPPT3), EC 2.7.8.13
   UDP-N-acetylmuramoyl-L-alanyl-D-glutamyl-meso-2,6-diaminopimeloyl-D-alanyl-D-alanine + Undecaprenyl phosphate -> Undecaprenyl-diphospho-N-acetylmuramoyl-L-alanyl-D-glutamyl-meso-2,6-diaminopimeloyl-D-alanyl-D-alanine + UMP  (cytosol)
   Genes: 585517.3.peg.1232

43. undecaprenyl-diphosphatase (UDCPDP), EC 3.6.1.27
   H2O + Undecaprenyl diphosphate -> H+ + phosphate + Undecaprenyl phosphate  (cytosol)

44. UDPgalactopyranose mutase (UDPGALM), EC 5.4.99.9
   UDP-D-galactose(2-) -> UDP-D-galacto-1,4-furanose  (cytosol)
   Genes: 585517.3.peg.573

Genes: 585517.3.peg.894, 585517.3.peg.902, 585517.3.peg.897, 585517.3.peg.896, 585517.3.peg.900, 585517.3.peg.890, 585517.3.peg.1608, 585517.3.peg.1157, 585517.3.peg.956, 585517.3.peg.1280, 585517.3.peg.1232, 585517.3.peg.1158, 585517.3.peg.1193, 585517.3.peg.1480, 585517.3.peg.1034, 585517.3.peg.588, 585517.3.peg.1234, 585517.3.peg.1233, 585517.3.peg.1719, 585517.3.peg.1164, 585517.3.peg.573, 585517.3.peg.1628